Phenylalanine, tyrosine and tryptophan biosynthesis in Homo sapiens (part 2 of 2)
Subsystem of Generic genome-scale metabolic model of Homo sapiens (QuantitativeBiology/ai-hackathon-humangem), a genome-scale metabolic model of Homo sapiens. It holds 155 reactions and 120 genes.

82. 3,5-dihydroxy-3,4-dihydro-1,4-benzothiazine to benzothiazine conversion (MAR06882)
   3,5-dihydroxy-3,4-dihydro-1,4-benzothiazine <=> benzothiazine + H2O  (cytosol)
   Evidence: PMID 10806337, 10490271

83. 1,4-benzothiazine-O-quinonimine hydrolysis (MAR06879)
   1,4-benzothiazine-O-quinonimine + H+ + H2O <=> 5-(S-L-cysteinyl)-dopaquinone  (cytosol)
   Evidence: PMID 10490271, 10806337
   MetaNetX MNXR206534

84. 2-carboxy-2,3-dihydro-5,6-dihydroxyindole to L-dopaquinone conversion (MAR06875)
   2-carboxy-2,3-dihydro-5,6-dihydroxyindole + H+ <=> L-dopaquinone  (cytosol)
   Evidence: PMID 11744399
   KEGG R02962; MetaNetX MNXR97753

85. cysteine and L-dopaquinone to 5-S-cysteinyldopa conversion (MAR06877)
   cysteine + L-dopaquinone => 5-S-cysteinyldopa  (cytosol)
   Evidence: PMID 8931873, 8819121, 8819121, 8931873, 8819121, 8931873
   KEGG R08848; MetaNetX MNXR112341

86. crystallin zeta (L-dopachrome) (MAR06885), EC 1.6.5.5
   L-dopachrome + NADPH <=> dopachrome-O-semiquinone + H+ + NADP+  (cytosol)
   Genes: CRYZ
   Evidence: PMID 12582999, 10903891, 10903891, 12582999, 10903891, 12582999, 10903891, 12582999
   MetaNetX MNXR103531

87. L-Dopachrome delta7-delta2-isomerase (MAR06888), EC 5.3.3.12
   L-dopachrome => 5,6-dihydroxyindole-2-carboxylate  (cytosol)
   Genes: DCT
   Rhea 13042, 13041; KEGG R03673; MetaNetX MNXR148289

88. tyrosinase (5,6-dihydroxyindole-2-carboxylate) (MAR06889), EC 1.1.3.-, 1.14.18.1
   5,6-dihydroxyindole-2-carboxylate + O2 => 5,6-indolequinone-2-carboxylate + H2O2  (cytosol)
   Genes: TYR or TYRP1
   Evidence: PMID 11171088, 11171088
   MetaNetX MNXR103829

89. crystallin zeta (noradrenochrome-O-semiquinone) (MAR06823), EC 1.6.5.5
   H+ + NADP+ + noradrenochrome-O-semiquinone <=> NADPH + noradrenochrome  (cytosol)
   Genes: CRYZ
   Evidence: PMID 9164836
   MetaNetX MNXR103690

90. S-Adenosyl-L-methionine:catechol O-methyltransferase (MAR06750), EC 2.1.1.6
   noradrenaline + SAM => H+ + normetanephrine + SAH  (cytosol)
   Genes: COMT or LRRC51
   Rhea 72247; KEGG R02534; MetaNetX MNXR146371

91. L-Normetanephrine:oxygen oxidoreductase (deaminating) (copper-containing) (MAR06751), EC 1.4.3.4
   H2O + normetanephrine + O2 => 3-methoxy-4-hydroxyphenylglycolaldehyde + H+ + H2O2 + NH3  (cytosol)
   Genes: MAOB or MAOA
   KEGG R04893; MetaNetX MNXR101405

92. monoamine oxidase (noradrenaline) (MAR06752), EC 1.4.3.4
   H2O + noradrenaline + O2 => 3,4-dihydroxymandelaldehyde + H+ + H2O2 + NH3  (cytosol)
   Genes: MAOB or MAOA
   Rhea 69076; KEGG R02532; MetaNetX MNXR94988

93. noradrenaline to noradrenochrome conversion (MAR06822)
   noradrenaline => 5 H+ + noradrenochrome  (cytosol)
   MetaNetX MNXR104047

94. catechol O-methyltransferase (salsolinol) (MAR06735), EC 2.1.1.6
   salsolinol + SAM => H+ + SAH + salsoline  (cytosol)
   Genes: COMT or LRRC51
   Evidence: PMID 8891913, 10556560, 8891913, 10556560, 10556560, 8891913, 8891913, 10556560
   MetaNetX MNXR103577

95. catechol O-methyltransferase (salsolinol) (MAR06736), EC 2.1.1.6
   salsolinol + SAM => H+ + N-methylsalsolinol + SAH  (cytosol)
   Genes: COMT or LRRC51
   Evidence: PMID 10556560, 8891913, 10556560, 8891913, 10556560, 8891913, 10556560, 8891913
   MetaNetX MNXR103578

96. catechol O-methyltransferase (salsolinol-1-carboxylate) (MAR06739), EC 2.1.1.6
   salsolinol-1-carboxylate + SAM => H+ + SAH + salsoline-1-carboxylate  (cytosol)
   Genes: COMT or LRRC51
   Evidence: PMID 8891913, 10556560, 10556560, 8891913, 10556560, 10556560, 8891913, 8891913
   MetaNetX MNXR103575

97. dopa decarboxylase (salsolinol-1-carboxylate) (MAR06740), EC 4.1.1.28
   salsolinol-1-carboxylate => 1,2-dehydrosalsolinol + CO2 + 2 H+  (cytosol)
   Genes: DDC
   Evidence: PMID 10556560, 8891913, 10556560, 8891913, 10556560, 8891913, 10556560, 8891913
   MetaNetX MNXR103576

98. 4-hydroxy-3-nitrophenylacetate to 4-hydroxyphenylacetate conversion (MAR06792)
   4-hydroxy-3-nitrophenylacetate + 2 H+ <=> 4-hydroxyphenylacetate + nitrite  (cytosol)
   Evidence: PMID 9586954
   MetaNetX MNXR103598

99. glucuronosyltransferase (3,5,3-triiodo-L-thyronine-beta-D-glucuronoside) (MAR06798), EC 2.4.1.17
   3,5,3-triiodo-L-thyronine-beta-D-glucuronoside + H+ + UDP <=> triiodothyronine + UDP-glucuronate  (cytosol)
   Genes: UGT2B10 or UGT2A3 or UGT2B28 or UGT3A1 or UGT2B4 or UGT1A6 or UGT3A2 or UGT2B7 or UGT2A1 or UGT2B15 or UGT2B17 or UGT2B11 or UGT1A5 or UGT1A9 or UGT1A1 or UGT1A8 or UGT1A10 or UGT1A3 or UGT1A7 or UGT1A4
   Evidence: PMID 7263841, 8405382
   MetaNetX MNXR103484

100. thyroxine 5'-deiodinase (3,3-diiodo-L-thyronine) (MAR06826), EC 1.21.99.4, 1.21.99.3
   3,3-diiodo-L-thyronine + iodide + NADP+ <=> NADPH + triiodothyronine  (cytosol)
   Genes: DIO3 or DIO2 or DIO1
   MetaNetX MNXR158833

101. thyroxine 5'-deiodinase (3,5-diiodo-L-thyronine) (MAR06840), EC 1.21.99.4
   3,5-diiodo-L-thyronine + iodide + NADP+ <=> NADPH + triiodothyronine  (cytosol)
   Genes: DIO2 or DIO1
   MetaNetX MNXR205617

102. 3,3',5-triiodo-L-thyronine,iodide:acceptor oxidoreductase (iodinating) (MAR06854), EC 1.21.99.4
   iodide + NADP+ + triiodothyronine <=> NADPH + thyroxine  (cytosol)
   Genes: DIO2 or DIO1
   Rhea 19745; KEGG R03734; MetaNetX MNXR158839

103. glucuronosyltransferase (3,5,3,5-tetraiodo-L-thyronine-beta-D-glucuronoside) (MAR06800), EC 2.4.1.17
   3,5,3,5-tetraiodo-L-thyronine-beta-D-glucuronoside + H+ + UDP <=> thyroxine + UDP-glucuronate  (cytosol)
   Genes: UGT2B10 or UGT2A3 or UGT2B28 or UGT3A1 or UGT2B4 or UGT1A6 or UGT3A2 or UGT2B7 or UGT2A1 or UGT2B15 or UGT2B17 or UGT2B11 or UGT1A5 or UGT1A9 or UGT1A1 or UGT1A8 or UGT1A10 or UGT1A3 or UGT1A7 or UGT1A4
   Evidence: PMID 7263841, 8405382
   MetaNetX MNXR103482

104. glucuronosyltransferase (3,3-diiodo-L-thyronine) (MAR06828), EC 2.4.1.17
   3,3-diiodo-L-thyronine + UDP-glucuronate => 3,3-diiodo-L-thyronine-beta-D-glucuronoside + H+ + UDP  (cytosol)
   Genes: UGT2B10 or UGT2A3 or UGT2B28 or UGT3A1 or UGT2B4 or UGT1A6 or UGT3A2 or UGT2B7 or UGT2A1 or UGT2B15 or UGT2B17 or UGT2B11 or UGT1A5 or UGT1A9 or UGT1A1 or UGT1A8 or UGT1A10 or UGT1A3 or UGT1A7 or UGT1A4
   Evidence: PMID 7263841
   MetaNetX MNXR103485

105. glucuronosyltransferase (3,3,5-triiodo-L-thyronine-beta-D-glucuronoside) (MAR06836), EC 2.4.1.17
   3,3,5-triiodo-L-thyronine-beta-D-glucuronoside + H+ + UDP <=> reverse triiodthyronine + UDP-glucuronate  (cytosol)
   Genes: UGT2B10 or UGT2A3 or UGT2B28 or UGT3A1 or UGT2B4 or UGT1A6 or UGT3A2 or UGT2B7 or UGT2A1 or UGT2B15 or UGT2B17 or UGT2B11 or UGT1A5 or UGT1A9 or UGT1A1 or UGT1A8 or UGT1A10 or UGT1A3 or UGT1A7 or UGT1A4
   Evidence: PMID 1339448, 7263841, 8405382

106. thyroxine 5'-deiodinase (3,3-diiodo-L-thyronine) (MAR06834), EC 1.21.99.4
   3,3-diiodo-L-thyronine + iodide + NADP+ <=> NADPH + reverse triiodthyronine  (cytosol)
   Genes: DIO2 or DIO1

107. sulfotransferase (PAPS) (MAR06838), EC 2.8.2.-
   PAPS + reverse triiodthyronine => 3,5,3-triiodothyronine-4-sulfate + H+ + PAP  (cytosol)
   Genes: SULT1B1 or SULT1C2
   Evidence: PMID 10199779, 9463486, 8767510, 11397879, 12039030

108. steroid sulfatase (3,5,3-triiodothyronine-4-sulfate) (MAR06839), EC 3.1.6.2
   3,5,3-triiodothyronine-4-sulfate + H2O => H+ + reverse triiodthyronine + sulfate  (cytosol)
   Genes: STS
   Evidence: PMID 3988241, 8767510, 2765556, 7263841, 11861502

109. glucuronosyltransferase (3,5-diiodo-L-thyronine-beta-D-glucuronoside) (MAR06842), EC 2.4.1.17
   3,5-diiodo-L-thyronine-beta-D-glucuronoside + H+ + UDP <=> 3,5-diiodo-L-thyronine + UDP-glucuronate  (cytosol)
   Genes: UGT2B10 or UGT2A3 or UGT2B28 or UGT3A1 or UGT2B4 or UGT1A6 or UGT3A2 or UGT2B7 or UGT2A1 or UGT2B15 or UGT2B17 or UGT2B11 or UGT1A5 or UGT1A9 or UGT1A1 or UGT1A8 or UGT1A10 or UGT1A3 or UGT1A7 or UGT1A4
   Evidence: PMID 3988241, 7263841, 8333863
   MetaNetX MNXR103481

110. sulfotransferase (3,5-diiodo-L-thyronine) (MAR06844), EC 2.8.2.-
   3,5-diiodo-L-thyronine + PAPS => 3,5-diiodo-L-thyronine-4-O-sulfate + H+ + PAP  (cytosol)
   Genes: SULT1B1 or SULT1C2
   Evidence: PMID 10199779, 9463486, 8767510, 11397879, 12039030
   MetaNetX MNXR158837

111. steroid sulfatase (3,5-diiodo-L-thyronine-4-O-sulfate) (MAR06845), EC 3.1.6.2
   3,5-diiodo-L-thyronine-4-O-sulfate + H2O => 3,5-diiodo-L-thyronine + H+ + sulfate  (cytosol)
   Genes: STS
   Evidence: PMID 3988241, 8767510, 2765556, 7263841, 11861502
   MetaNetX MNXR162450

112. thyroxine 5'-deiodinase (3,5-diiodo-L-thyronine) (MAR06848), EC 1.21.99.4
   3,5-diiodo-L-thyronine + NADPH <=> 3-monoiodo-L-thyronine + iodide + NADP+  (cytosol)
   Genes: DIO2 or DIO1
   MetaNetX MNXR205618

113. sulfotransferase (3-monoiodo-L-thyronine) (MAR06850), EC 2.8.2.-
   3-monoiodo-L-thyronine + PAPS => 3-monoiodo-L-thyronine-4-O-sulfate + H+ + PAP  (cytosol)
   Genes: SULT1B1 or SULT1C2
   Evidence: PMID 10199779, 9463486, 8767510, 11397879, 12039030
   MetaNetX MNXR158838

114. steroid sulfatase (3-monoiodo-L-thyronine-4-O-sulfate) (MAR06851), EC 3.1.6.2
   3-monoiodo-L-thyronine-4-O-sulfate + H2O => 3-monoiodo-L-thyronine + H+ + sulfate  (cytosol)
   Genes: STS
   Evidence: PMID 3988241, 8767510, 2765556, 7263841, 11861502
   MetaNetX MNXR103480

115. N,N-dimethylindoliumolate to N,N-dimethyldopaminequinone conversion (MAR06806)
   2 H+ + N,N-dimethylindoliumolate <=> N,N-dimethyldopaminequinone  (cytosol)
   Evidence: PMID 10620346
   MetaNetX MNXR103857

116. glucuronosyltransferase (3,3-diiodo-L-thyronine) (MAR06830), EC 2.4.1.17
   3,3-diiodo-L-thyronine + UDP-glucuronate => 3,3-diiodo-L-thyronine-beta-D-glucuronoside + H+ + UDP  (endoplasmic reticulum)
   Genes: UGT2B10 or UGT2A3 or UGT2B28 or UGT3A1 or UGT2B4 or UGT1A6 or UGT3A2 or UGT2B7 or UGT2A1 or UGT2B15 or UGT2B17 or UGT2B11 or UGT1A5 or UGT1A9 or UGT1A1 or UGT1A8 or UGT1A10 or UGT1A3 or UGT1A7 or UGT1A4
   Evidence: PMID 7263841
   MetaNetX MNXR103485

117. glucuronosyltransferase (3,5-diiodo-L-thyronine) (MAR06843), EC 2.4.1.17
   3,5-diiodo-L-thyronine + UDP-glucuronate => 3,5-diiodo-L-thyronine-beta-D-glucuronoside + H+ + UDP  (endoplasmic reticulum)
   Genes: UGT2B10 or UGT2A3 or UGT2B28 or UGT3A1 or UGT2B4 or UGT1A6 or UGT3A2 or UGT2B7 or UGT2A1 or UGT2B15 or UGT2B17 or UGT2B11 or UGT1A5 or UGT1A9 or UGT1A1 or UGT1A8 or UGT1A10 or UGT1A3 or UGT1A7 or UGT1A4
   Evidence: PMID 3988241, 7263841, 8333863
   MetaNetX MNXR103481

118. thyroxine 5'-deiodinase (3,5-diiodo-L-thyronine) (MAR06849), EC 1.21.99.4
   3,5-diiodo-L-thyronine + NADPH <=> 3-monoiodo-L-thyronine + iodide + NADP+  (endoplasmic reticulum)
   Genes: DIO2 or DIO1
   MetaNetX MNXR205618

119. thyroxine 5'-deiodinase (3,3-diiodo-L-thyronine) (MAR06827), EC 1.21.99.4, 1.21.99.3
   3,3-diiodo-L-thyronine + iodide + NADP+ <=> NADPH + triiodothyronine  (endoplasmic reticulum)
   Genes: DIO3 or DIO2 or DIO1
   MetaNetX MNXR158833

120. glucuronosyltransferase (triiodothyronine) (MAR06799), EC 2.4.1.17
   triiodothyronine + UDP-glucuronate => 3,5,3-triiodo-L-thyronine-beta-D-glucuronoside + H+ + UDP  (endoplasmic reticulum)
   Genes: UGT2B10 or UGT2A3 or UGT2B28 or UGT3A1 or UGT2B4 or UGT1A6 or UGT3A2 or UGT2B7 or UGT2A1 or UGT2B15 or UGT2B17 or UGT2B11 or UGT1A5 or UGT1A9 or UGT1A1 or UGT1A8 or UGT1A10 or UGT1A3 or UGT1A7 or UGT1A4
   Evidence: PMID 7263841, 8405382
   MetaNetX MNXR103484

121. thyroxine 5'-deiodinase (3,5-diiodo-L-thyronine) (MAR06841), EC 1.21.99.4
   3,5-diiodo-L-thyronine + iodide + NADP+ <=> NADPH + triiodothyronine  (endoplasmic reticulum)
   Genes: DIO2 or DIO1
   MetaNetX MNXR205617

122. 3,3',5-triiodo-L-thyronine,iodide:acceptor oxidoreductase (iodinating) (MAR06855), EC 1.21.99.4
   iodide + NADP+ + triiodothyronine <=> NADPH + thyroxine  (endoplasmic reticulum)
   Genes: DIO2 or DIO1
   Rhea 19745; KEGG R03734; MetaNetX MNXR158839

123. glucuronosyltransferase (thyroxine) (MAR06801), EC 2.4.1.17
   thyroxine + UDP-glucuronate => 3,5,3,5-tetraiodo-L-thyronine-beta-D-glucuronoside + H+ + UDP  (endoplasmic reticulum)
   Genes: UGT2B10 or UGT2A3 or UGT2B28 or UGT3A1 or UGT2B4 or UGT1A6 or UGT3A2 or UGT2B7 or UGT2A1 or UGT2B15 or UGT2B17 or UGT2B11 or UGT1A5 or UGT1A9 or UGT1A1 or UGT1A8 or UGT1A10 or UGT1A3 or UGT1A7 or UGT1A4
   Evidence: PMID 7263841, 8405382
   MetaNetX MNXR103482

124. thyroxine 5'-deiodinase (3,3-diiodo-L-thyronine) (MAR06835), EC 1.21.99.4
   3,3-diiodo-L-thyronine + iodide + NADP+ <=> NADPH + reverse triiodthyronine  (endoplasmic reticulum)
   Genes: DIO2 or DIO1

125. glucuronosyltransferase (reverse triiodthyronine) (MAR06837), EC 2.4.1.17
   reverse triiodthyronine + UDP-glucuronate => 3,3,5-triiodo-L-thyronine-beta-D-glucuronoside + H+ + UDP  (endoplasmic reticulum)
   Genes: UGT2B10 or UGT2A3 or UGT2B28 or UGT3A1 or UGT2B4 or UGT1A6 or UGT3A2 or UGT2B7 or UGT2A1 or UGT2B15 or UGT2B17 or UGT2B11 or UGT1A5 or UGT1A9 or UGT1A1 or UGT1A8 or UGT1A10 or UGT1A3 or UGT1A7 or UGT1A4
   Evidence: PMID 1339448, 7263841, 8405382
   MetaNetX MNXR103483

126. L-phenylalanine:oxygen 2-oxidoreductase (decarboxylating) (MAR07628), EC 1.11.1.7
   O2 + phenylalanine => 2-phenylacetamide + CO2 + H2O  (cytosol)
   Genes: EPX
   Rhea 10712; KEGG R00690; MetaNetX MNXR147040

127. 2-phenylacetamide amidohydrolase (MAR07756), EC 3.5.1.4
   2-phenylacetamide + H2O => H+ + NH3 + phenylacetate  (cytosol)
   Genes: FAAH2
   Rhea 64820; KEGG R02540; MetaNetX MNXR152978

128. Phenylacetate:CoA ligase (MAR08794)
   ATP + CoA + phenylacetate => AMP + phenylacetyl-CoA + PPi  (cytosol)
   Rhea 20956; KEGG R02539; MetaNetX MNXR189770

129. Phenylacetyl-CoA:L-glutamine alpha-N-phenylacetyltransferase (MAR08795)
   glutamine + phenylacetyl-CoA => CoA + phenylacetylglutamine  (cytosol)
   Rhea 21844; KEGG R02576; MetaNetX MNXR188657

130. phenylacetyl-CoA:glycine N-phenylacetyltransferase (MAR08796), EC 2.3.1.13
   glycine + phenylacetyl-CoA => CoA + H+ + phenylacetylglycine  (cytosol)
   Genes: GLYAT
   Rhea 27851, 27850; KEGG R05841; MetaNetX MNXR188659

131. L-phenylalanine,tetrahydrobiopterin:oxygen oxidoreductase(4-hydroxylating) (MAR08539), EC 1.14.16.1
   O2 + phenylalanine + tetrahydrobiopterin => 4alpha-hydroxytetrahydrobiopterin + tyrosine  (cytosol)
   Genes: PAH
   Rhea 20273; KEGG R07211; MetaNetX MNXR190072

132. L-Tyrosine,tetrahydrobiopterin:oxygen oxidoreductase (3-hydroxylating) (MAR06728), EC 1.14.16.2
   O2 + tetrahydrobiopterin + tyrosine => dihydrobiopterin + H2O + L-dopa  (cytosol)
   Genes: TH
   KEGG R01815; MetaNetX MNXR189556

133. L-Tyrosine:oxygen oxidoreductase (MAR06729), EC 1.14.18.1
   2 H+ + O2 + tyrosine => H2O + L-dopa  (cytosol)
   Genes: TYR
   Rhea 34283; KEGG R00731; MetaNetX MNXR106657

134. L-tyrosine:2-oxoglutarate aminotransferase (MAR06768), EC 2.6.1.1, 2.6.1.5, 2.6.1.57
   AKG + tyrosine => 4-hydroxyphenylpyruvate + glutamate  (cytosol)
   Genes: GOT1 or GOT2 or TAT
   Evidence: PMID 15865, 3207426, 4396841, 7719646, 7999802
   Rhea 15093; KEGG R00734; MetaNetX MNXR105000

135. 3-(4-Hydroxyphenyl)pyruvate keto-enol-isomerase (MAR06771), EC 5.3.2.1
   4-hydroxyphenylpyruvate => 2-hydroxy-3-(4-hydroxyphenyl)propenoate  (cytosol)
   Genes: MIF
   KEGG R03342; MetaNetX MNXR137942

136. 4-Hydroxyphenylpyruvate:oxygen oxidoreductase (hydroxylating,decarboxylating) (MAR06772), EC 1.13.11.27
   4-hydroxyphenylpyruvate + O2 => CO2 + homogentisate  (cytosol)
   Genes: HPD
   Evidence: PMID 2014797, 3037254, 4627454
   Rhea 16190, 16189; KEGG R02521; MetaNetX MNXR94843

137. Homogentisate:oxygen 1,2-oxidoreductase (decyclizing) (MAR06774), EC 1.13.11.5
   homogentisate + O2 => 4-maleylacetoacetate + H+  (cytosol)
   Genes: HGD
   Evidence: PMID 7705358, 9244427
   Rhea 15450, 15449; KEGG R02519; MetaNetX MNXR100628

138. 4-Maleylacetoacetate cis-trans-isomerase (MAR06776), EC 5.2.1.2
   4-maleylacetoacetate => fumarylacetoacetate  (cytosol)
   Genes: GSTZ1
   Rhea 14817; KEGG R03181; MetaNetX MNXR101325

139. 4-fumarylacetoacetate fumarylhydrolase (MAR06778), EC 3.7.1.2
   fumarylacetoacetate + H2O => acetoacetate + fumarate + H+  (cytosol)
   Genes: FAH
   Evidence: PMID 8364576
   Rhea 10245, 10244; KEGG R01364; MetaNetX MNXR99706

140. aromatic 2-oxoacid reductase (4-hydroxyphenylpyruvate) (MAR06782), EC 1.1.1.110, 1.1.1.237
   4-hydroxyphenylpyruvate + H+ + NADH => 4-hydroxyphenyllactate + NAD+  (cytosol)
   MetaNetX MNXR94842

141. 3-(4-hydroxyphenyl)lactate hydro-lyase (4-coumarate-forming) (MAR06783)
   4-hydroxyphenyllactate => 4-coumarate + H2O  (cytosol)
   KEGG R08766; MetaNetX MNXR104661

142. 4-Coumarate:CoA ligase (AMP-forming) (MAR06784), EC 6.2.1.12
   4-coumarate + ATP + CoA => 4-coumaroyl-CoA + AMP + PPi  (cytosol)
   Rhea 19641; KEGG R01616; MetaNetX MNXR198592

143. 4-coumaroyl-CoA oxidation (MAR06785)
   4-coumaroyl-CoA + CoA + H2O + NAD+ => 4-hydroxybenzoyl-CoA + acetyl-CoA + H+ + NADH  (cytosol)
   KEGG R08767; MetaNetX MNXR205615

144. 4-Hydroxybenzoyl-CoA hydrolase (MAR06786), EC 3.1.2.23
   4-hydroxybenzoyl-CoA + H2O => 4-hydroxybenzoate + CoA + H+  (cytosol)
   Rhea 11949, 11948; KEGG R01301; MetaNetX MNXR190096

145. L-Tyrosine:oxygen oxidoreductase (deaminating) (MAR06770), EC 1.4.3.2
   H2O + O2 + tyrosine => 4-hydroxyphenylpyruvate + H+ + H2O2 + NH3  (cytosol)
   Genes: IL4I1
   Evidence: PMID 15865, 3207426, 4396841, 7719646, 7999802
   Rhea 61248; KEGG R00729; MetaNetX MNXR104995

146. L-tyrosine carboxy-lyase (tyramine-forming) (MAR06787), EC 4.1.1.28
   H+ + tyrosine => CO2 + tyramine  (cytosol)
   Genes: DDC
   Rhea 14345; KEGG R00736; MetaNetX MNXR104990

147. S-Adenosyl-L-methionine:tyramine N-methyltransferase (MAR06788), EC 2.1.1.49, 2.1.1.6
   SAM + tyramine => H+ + N-methyltyramine + SAH  (cytosol)
   Genes: COMT or LRRC51 or INMT
   Evidence: PMID 9813302, 10552930
   Rhea 14865; KEGG R02384; MetaNetX MNXR188778

148. N-methyltyramine to hordenine conversion (MAR06802), EC 2.1.1.-
   N-methyltyramine + SAM => H+ + hordenine + SAH  (cytosol)
   Rhea 80991; KEGG R03943; MetaNetX MNXR189163

149. tyrosinase (hordenine) (MAR06803), EC 1.14.18.1
   hordenine + O2 => H2O + N,N-dimethyldopaminequinone  (cytosol)
   Genes: TYR
   Evidence: PMID 10620346
   MetaNetX MNXR103839

150. tyramine:oxygen oxidoreductase(deaminating)(flavin-containing) (MAR06789), EC 1.4.3.4, 1.4.3.21
   H2O + O2 + tyramine => 4-hydroxyphenylacetaldehyde + H+ + H2O2 + NH3  (cytosol)
   Genes: AOC1 or MAOB or AOC3 or AOC2 or MAOA
   Rhea 30591; KEGG R02382; MetaNetX MNXR104996

151. 4-hydroxyphenylacetaldehyde:NAD+ oxidoreductase (MAR06790), EC 1.2.1.5
   4-hydroxyphenylacetaldehyde + H2O + NAD+ => 4-hydroxyphenylacetate + 2 H+ + NADH  (cytosol)
   Genes: ALDH3B1 or ALDH3A1 or ALDH3B2 or ALDH1A3
   Rhea 17273; KEGG R02695; MetaNetX MNXR154007

152. 4-Hydroxyphenylacetaldehyde:NADP+ oxidoreductase (MAR06791), EC 1.2.1.5
   4-hydroxyphenylacetaldehyde + H2O + NADP+ => 4-hydroxyphenylacetate + 2 H+ + NADPH  (cytosol)
   Genes: ALDH3B1 or ALDH3A1 or ALDH3B2
   KEGG R02697; MetaNetX MNXR95016

153. L-Tyrosine,L-dopa:oxygen oxidoreductase (MAR06874), EC 1.14.18.1
   O2 + tyrosine => H2O + L-dopaquinone  (cytosol)
   Genes: TYR
   Rhea 18117; KEGG R02078; MetaNetX MNXR116062

154. 3,3-diiodo-L-thyronine sulfation (MAR06829), EC 2.8.2.-
   3,3-diiodo-L-thyronine + PAPS => 3,3-diiodo-L-thyronine-4-O-sulfate + H+ + PAP  (cytosol)
   Genes: NDST1 or UST or CHST10 or SULT4A1 or CHST7 or HS2ST1 or CHST9 or GAL3ST2 or NDST3 or SULT1B1 or HS6ST3 or GAL3ST4 or SULT1C4 or SULT1C2
   Evidence: PMID 10199779, 9463486, 8767510, 11397879, 12039030
   Rhea 67892; MetaNetX MNXR103478

155. steroid sulfatase (3,3-diiodo-L-thyronine-4-O-sulfate) (MAR06831), EC 3.1.6.2
   3,3-diiodo-L-thyronine-4-O-sulfate + H2O => 3,3-diiodo-L-thyronine + H+ + sulfate  (cytosol)
   Genes: STS
   Evidence: PMID 8767510, 2765556, 7263841, 11861502, 3988241
   MetaNetX MNXR103477